Pathway: Integrated stress response (ISR) signaling pathway - Cupriavidus necator NH9
KEGG pathway cuh04156
Organism: Cupriavidus necator NH9 (Prokaryotes > Bacteria > Betaproteobacteria > Cupriavidus)
Genes are placed on KEGG's reference pathway by orthology. The organism may not use every step.
Class: Cellular Processes > Cell growth and death

Genes:
- BJN34_14200: molecular chaperone HtpG [K04079]
- BJN34_03275: tRNA-Met [K14230]
- BJN34_05115: tRNA-Met [K14230]
- BJN34_07165: tRNA-Met [K14230]
- BJN34_11310: tRNA-Met [K14230]
- BJN34_14675: tRNA-Met [K14230]
- BJN34_36570: tRNA-Met [K14230]
- BJN34_36600: tRNA-Met [K14230]
- BJN34_09490: molecular chaperone DnaK [K04043]
- BJN34_16500: molecular chaperone DnaK [K04043]
- BJN34_04030: chaperonin GroL [K04077; EC 5.6.1.7]
- BJN34_09495: chaperonin GroL [K04077; EC 5.6.1.7]
- BJN34_15020: gamma-glutamylcyclotransferase [K07232; EC 4.3.2.7]
